Lysine degradation in Salmonella enterica subsp. enterica serovar Typhi str. P-stx-12
Subsystem of Path2Models BMID000000141630, a genome-scale metabolic model of Salmonella enterica subsp. enterica serovar Typhi str. P-stx-12. It holds 6 reactions and 6 genes.
The model assigns no subsystems; reactions are grouped by the KEGG pathway of their KEGG reaction, so a group may be only a fragment of its pathway. Arrows are two-way because the pipeline did not curate directions.

1. (S)-3-Hydroxybutanoyl-CoA:NAD+ oxidoreductase, EC 1.1.1.157, 1.1.1.211, 1.1.1.35
   H(+) + NADH(2-) + acetoacetyl-CoA(4-) ⇌ (S)-3-hydroxybutanoyl-CoA(4-) + NAD(+)  (intracellular)
   Genes: STBHUCCB_35030 or STBHUCCB_5130

2. (S)-3-Hydroxybutanoyl-CoA hydro-lyase, EC 4.2.1.-, 4.2.1.116, 4.2.1.17, 4.2.1.55
   H2O + crotonoyl-CoA(4-) ⇌ (S)-3-hydroxybutanoyl-CoA(4-)  (intracellular)
   Genes: STBHUCCB_35030 or STBHUCCB_5130

3. Butanoyl-CoA:(acceptor) 2,3-oxidoreductase, EC 1.3.1.44, 1.3.8.1, 1.3.99.2
   H(+) + NADH(2-) + crotonoyl-CoA(4-) ⇌ butanoyl-CoA + NAD(+)  (intracellular)
   Genes: STBHUCCB_26930

4. Acetyl-CoA:acetyl-CoA C-acetyltransferase, EC 2.3.1.16, 2.3.1.9
   CoA + acetoacetyl-CoA(4-) ⇌ 2 acetyl-CoA(4-)  (intracellular)
   Genes: STBHUCCB_30890

5. 2-Oxoadipate:lipoamde 2-oxidoreductase(decarboxylating and acceptor-succinylating), EC 1.2.4.2
   2 H(+) + 2-oxoadipate(2-) + Enzyme N6-(lipoyl)lysine ⇌ CO(2) + [Dihydrolipoyllysine-residue succinyltransferase] S-glutaryldihydrolipoyllysine  (intracellular)
   Genes: STBHUCCB_22670

6. Glutaryl-CoA:dihydrolipoamide S-succinyltransferase, EC 2.3.1.61
   dihydrolipoylprotein + glutaryl-CoA(5-) ⇌ CoA + [Dihydrolipoyllysine-residue succinyltransferase] S-glutaryldihydrolipoyllysine  (intracellular)
   Genes: STBHUCCB_22660

Genes: STBHUCCB_35030, STBHUCCB_5130, STBHUCCB_30890, STBHUCCB_22670, STBHUCCB_22660, STBHUCCB_26930